One subsystem of 1232659.5 (emmamglass/PATHGENN), a genome-scale metabolic model of Haemophilus influenzae 2019: 4 reactions and 10 genes.
The model file names no subsystems; reactions are grouped by the subsystem or pathway that their identifiers have in BiGG, VMH, KEGG or MetaCyc, so a group may be only a fragment of its pathway.
The model names genes by KEGG entries, such as prag:EKN56_20175. These are probably homologs, not this organism's own genes.

- 6 Cytochrome c3+ + 2 H2O + NH3 <=> Nitrite + 6 Cytochrome c2+ + 7 H+ in the cytosol. ammonia:ferricytochrome-c oxidoreductase (EC 1.7.2.2), encoded by prag:EKN56_20175 or daf:Desaf_1049 or hik:HifGL_000732 or hiw:NTHI477_00772 or senb:BN855_43540 or dmi:Desmer_0802 or stm:STM4281.
- 3 NADH + 4 H+ + Nitrite => NH4OH + H2O + 3 NAD in the cytosol. ammonium-hydroxide:NADP+ oxidoreductase (EC 1.7.1.4), encoded by psu:Psesu_0372.
- Carbamate + ATP <=> ADP + Carbamoylphosphate in the cytosol. ATP:carbamate phosphotransferase (EC 2.7.2.2), encoded by haxi:HAALTHF_04080n or hit:NTHI0734.
- 2 H2O + 3 NADP + NH3 => 3 NADPH + 4 H+ + Nitrite in the cytosol. Nitrite Reductase (Nad(P)H) (EC 1.7.1.4), no gene assigned.

Subsystem: Nitrogen metabolism